One subsystem of Gut microbiome atlas model msp_0700, a genome-scale metabolic model of Megasphaera sp. ASD88 & An286 & AJH120 (metagenomic species pangenome msp_0700): 3 reactions.
The model file names no subsystems; reactions are grouped by the subsystem or pathway that their identifiers have in BiGG, VMH, KEGG or MetaCyc, so a group may be only a fragment of its pathway.

- 2 NADPH + 2 H+ + Trinitrotoluene → H2O + 2 NADP + 4-Hydroxylamino-2,6-dinitrotoluene in the cytosol. rxn07804 (EC 1.-.-.-), no gene assigned.
- 2 NADH + 2 H+ + Trinitrotoluene → H2O + 2 NAD + 4-Hydroxylamino-2,6-dinitrotoluene in the cytosol. rxn07807 (EC 1.-.-.-), no gene assigned.
- 2 NADH + 2 H+ + Trinitrotoluene ⇌ H2O + 2 NAD + 2-Hydroxylamino-4,6-dinitrotoluene in the cytosol. rxn07832 (EC 1.-.-.-), no gene assigned.

Subsystem: Nitrotoluene degradation